Pentose phosphate pathway - Acinetobacter baumannii D1279779
KEGG pathway abad00030
Organism: Acinetobacter baumannii D1279779 (Prokaryotes > Bacteria > other Gammaproteobacteria > Acinetobacter)
Genes are placed on KEGG's reference pathway by orthology. The organism may not use every step.
Class: Metabolism > Carbohydrate metabolism

Pentose phosphate pathway, non-oxidative phase, fructose-6P => ribose-5P (module M00007, complete in this genome)
1) D-Fructose 6-phosphate + D-Glyceraldehyde 3-phosphate <=> D-Erythrose 4-phosphate + D-Xylulose 5-phosphate (R01067, EC 2.2.1.1). Catalysed by transketolase: ABD1_09230, ABD1_09240, tht (ABD1_15290).
2) D-Erythrose 4-phosphate + D-Fructose 6-phosphate <=> Sedoheptulose 7-phosphate + D-Glyceraldehyde 3-phosphate. Sedoheptulose 7-phosphate + D-Glyceraldehyde 3-phosphate <=> D-Erythrose 4-phosphate + D-Fructose 6-phosphate (R08575, EC 2.2.1.2). Catalysed by transaldolase: tal (ABD1_20610).
3) Sedoheptulose 7-phosphate + D-Glyceraldehyde 3-phosphate <=> D-Ribose 5-phosphate + D-Xylulose 5-phosphate (R01641, EC 2.2.1.1). Catalysed by transketolase: ABD1_09230, ABD1_09240, tht.
4) D-Xylulose 5-phosphate <=> D-Ribulose 5-phosphate. D-Ribulose 5-phosphate <=> D-Xylulose 5-phosphate (R01529, EC 5.1.3.1). Catalysed by ribulose-phosphate 3-epimerase: rpe (ABD1_01130), rpe (ABD1_06530).
5) D-Ribulose 5-phosphate <=> D-Ribose 5-phosphate. D-Ribose 5-phosphate <=> D-Ribulose 5-phosphate (R01056, EC 5.3.1.6). Catalysed by ribose 5-phosphate isomerase A: rpiA (ABD1_19370).

Pentose phosphate pathway (Pentose phosphate cycle) (module M00004, partly present)
1) beta-D-Glucose 6-phosphate => D-Glucono-1,5-lactone 6-phosphate. Reaction R02736 or R10907. No gene is listed for this step.
2) D-Glucono-1,5-lactone 6-phosphate => 6-Phospho-D-gluconate. D-Glucono-1,5-lactone 6-phosphate + H2O <=> 6-Phospho-D-gluconate (R02035, EC 3.1.1.31). Catalysed by 6-phosphogluconolactonase: ABD1_20480.
3) 6-Phospho-D-gluconate => D-Ribulose 5-phosphate. Reaction R01528 or R10221. No gene is listed for this step.
4) D-Ribulose 5-phosphate <=> D-Xylulose 5-phosphate. Reaction R01529 (rpe), as in step 4 of module M00007.
5) From the product of step 3: D-Ribulose 5-phosphate <=> D-Ribose 5-phosphate. Reaction R01056 (rpiA), as in step 5 of module M00007.
6) D-Ribose 5-phosphate + D-Xylulose 5-phosphate <=> Sedoheptulose 7-phosphate + D-Glyceraldehyde 3-phosphate. Reaction R01641 (ABD1_09230, ABD1_09240, tht), as in step 3 of module M00007.
7) Sedoheptulose 7-phosphate + D-Glyceraldehyde 3-phosphate <=> D-Erythrose 4-phosphate + D-Fructose 6-phosphate. Reaction R08575 (tal), as in step 2 of module M00007.
8) D-Erythrose 4-phosphate + D-Xylulose 5-phosphate <=> D-Fructose 6-phosphate + D-Glyceraldehyde 3-phosphate. Reaction R01067 (ABD1_09230, ABD1_09240, tht), as in step 1 of module M00007.
9) D-Fructose 6-phosphate <=> alpha-D-Glucose 6-phosphate. alpha-D-Glucose 6-phosphate <=> D-Fructose 6-phosphate (R13199, EC 5.3.1.9). Catalysed by glucose-6-phosphate isomerase: pgi (ABD1_00670).
10) alpha-D-Glucose 6-phosphate <=> beta-D-Glucose 6-phosphate (R02739, EC 5.3.1.9). Catalysed by glucose-6-phosphate isomerase: pgi.

Entner-Doudoroff pathway, glucose-6P => glyceraldehyde-3P + pyruvate (module M00008, partly present)
1) beta-D-Glucose 6-phosphate => D-Glucono-1,5-lactone 6-phosphate. Reaction R02736. No gene is listed for this step.
2) D-Glucono-1,5-lactone 6-phosphate => 6-Phospho-D-gluconate. Reaction R02035 (ABD1_20480), as in step 2 of module M00004.
3) 6-Phospho-D-gluconate => 2-Dehydro-3-deoxy-6-phospho-D-gluconate. 6-Phospho-D-gluconate <=> 2-Dehydro-3-deoxy-6-phospho-D-gluconate + H2O (R02036, EC 4.2.1.12). Catalysed by phosphogluconate dehydratase: edd (ABD1_04560).
4) 2-Dehydro-3-deoxy-6-phospho-D-gluconate <=> D-Glyceraldehyde 3-phosphate + Pyruvate (R05605, EC 4.1.2.14). Catalysed by 2-dehydro-3-deoxyphosphogluconate aldolase / (4S)-4-hydroxy-2-oxoglutarate aldolase: eda (ABD1_04570).

Further reactions
D-Fructose 1,6-bisphosphate <=> D-Glyceraldehyde 3-phosphate. D-Fructose 1,6-bisphosphate <=> Glycerone phosphate + D-Glyceraldehyde 3-phosphate (R01068, EC 4.1.2.13). Catalysed by fructose-bisphosphate aldolase, class II: fda (ABD1_15540).
D-Ribose 5-phosphate <=> 5-Phospho-alpha-D-ribose 1-diphosphate. ATP + D-Ribose 5-phosphate <=> AMP + 5-Phospho-alpha-D-ribose 1-diphosphate (R01049, EC 2.7.6.1). Catalysed by ribose-phosphate pyrophosphokinase: prs (ABD1_07850), ABD1_18020.
D-Glyceraldehyde 3-phosphate => 3-Phospho-D-glycerate. D-Glyceraldehyde 3-phosphate + NADP+ + H2O <=> 3-Phospho-D-glycerate + NADPH + H+ (R01058, EC 1.2.1.9). Catalysed by glyceraldehyde-3-phosphate dehydrogenase (NADP+): ABD1_04600.
D-Fructose 1,6-bisphosphate => D-Fructose 6-phosphate. D-Fructose 1,6-bisphosphate + H2O <=> D-Fructose 6-phosphate + Orthophosphate (R00762, EC 3.1.3.11). Catalysed by fructose-1,6-bisphosphatase I: fbp (ABD1_25490).
alpha-D-Glucose 6-phosphate <=> beta-D-Fructose 6-phosphate (R02740, EC 5.3.1.9). Catalysed by glucose-6-phosphate isomerase: pgi.
D-Gluconic acid => 6-Phospho-D-gluconate. ATP + D-Gluconic acid <=> ADP + 6-Phospho-D-gluconate (R01737, EC 2.7.1.12). Catalysed by gluconokinase: gntK (ABD1_04590).
D-Gluconic acid <=> 2-Keto-D-gluconic acid. D-Gluconic acid + NADP+ <=> 2-Keto-D-gluconic acid + NADPH + H+ (R01739, EC 1.1.1.215). Catalysed by glyoxylate/hydroxypyruvate/2-ketogluconate reductase: tkrA (ABD1_22440).
alpha-D-Ribose 1-phosphate <=> D-Ribose 5-phosphate (R01057, EC 5.4.2.2). Catalysed by phosphomannomutase / phosphoglucomutase: algC (ABD1_08330).
D-Glucose => D-Glucono-1,5-lactone. D-Glucose + Ubiquinone <=> D-Glucono-1,5-lactone + Ubiquinol (R06620, EC 1.1.5.2). Catalysed by quinoprotein glucose dehydrogenase: gdhB (ABD1_19740), gcd (ABD1_27930).

Modules complete in this genome
PRPP biosynthesis, ribose-5P => PRPP (M00005)
Pentose phosphate pathway, non-oxidative phase, fructose-6P => ribose-5P (M00007)
